A KEGG organism pathway
Organism: Bacillus thuringiensis serovar kurstaki YBT-1520 (Prokaryotes > Bacteria > Bacilli > Bacillus)
Projected from a reference pathway through KEGG orthologs, so not all of it need apply to this organism.
Only part of this genome's gene assignments is listed here.

[Reactions]
- L-Methionine => S-Adenosyl-L-methionine. Orthophosphate + Diphosphate + S-Adenosyl-L-methionine <=> ATP + L-Methionine + H2O (R00177, EC 2.5.1.6). Catalysed by S-adenosylmethionine synthetase: YBT1520_25155.
- 3-Dehydroshikimate => 3,5-Dehydroshikimate. 3-Dehydroshikimate + NADP+ <=> 3,5-Dehydroshikimate + NADPH + H+ (R12885, EC 1.1.1.25). Catalysed by shikimate dehydrogenase: aroE (YBT1520_23015).

This pathway is Biosynthesis of various plant secondary metabolites - Bacillus thuringiensis serovar kurstaki YBT-1520.
KEGG pathway bthr00999
Class: Metabolism > Biosynthesis of other secondary metabolites
